KBase model GCF_000007045.1: Streptomycin biosynthesis
Organism: Streptococcus pneumoniae R6
6 reactions and 6 genes.
The model file names no subsystems; reactions are grouped by the subsystem or pathway that their identifiers have in BiGG, VMH, KEGG or MetaCyc, so a group may be only a fragment of its pathway.

1. dTTP:alpha-D-glucose-1-phosphate thymidylyltransferase (rxn01675_c0), EC 2.7.7.24
   Glucose-1-phosphate + TTP <=> PPi + dTDPglucose  (cytosol)
   Genes: spr0320
   KEGG R02328

2. dTDPglucose 4,6-hydro-lyase (rxn01997_c0), EC 4.2.1.46
   dTDPglucose => H2O + dTDP-4-oxo-6-deoxy-D-glucose  (cytosol)
   Genes: spr0322
   KEGG R06513

3. dTDP-4-dehydro-6-deoxy-D-glucose 3,5-epimerase (rxn02000_c0), EC 5.1.3.13
   dTDP-4-oxo-6-deoxy-D-glucose <=> dTDP-4-oxo-L-rhamnose  (cytosol)
   Genes: spr0321
   KEGG R06514

4. dTDP-6-deoxy-L-mannose:NADP+ 4-oxidoreductase (rxn02003_c0), EC 1.1.1.133
   NADP + dTDP-rhamnose <=> NADPH + H+ + dTDP-4-oxo-L-rhamnose  (cytosol)
   Genes: spr0323
   KEGG R02777

5. 1D-myo-Inositol 3-phosphate phosphohydrolase (rxn00883_c0), EC 3.1.3.25
   H2O + Inositol 3-phosphate => Phosphate + L-Inositol  (cytosol)
   Genes: spr1260
   KEGG R01187

6. ATP:D-glucose 6-phosphotransferase (rxn00216_c0), EC 2.7.1.1, 2.7.1.2
   ATP + D-Glucose <=> ADP + H+ + D-glucose-6-phosphate  (cytosol)
   Genes: spr0584
   KEGG R00299